MetaCyc:ornithine-citrulline shuttle in an organism or community that the file does not name
Subsystem of Model Exported from COBRA Toolbox (emilpaulitz/PCM), a genome-scale metabolic model of an organism or community that the file does not name. It holds 3 reactions and 8 genes.

reaction | equation | compartment | EC | gene rule | PMID
R01398: Carbamoyl-phosphate:L-ornithine carbamoyltransferase | L-Ornithine + Carbamoyl phosphate <-> Orthophosphate + L-Citrulline | chloroplast | 2.1.3.3 | LOC117834744 | -
CBPS_h: CBP synthase | H2O, water + 2 Adenosine 5-triphosphate + Glutamine + Bicarbonate -> 2 Adenosine 5-diphosphate + Orthophosphate + Glutamate + 2 H+, proton + Carbamoyl phosphate | chloroplast | 6.3.5.5 | lcl_NC_048267.1_prot_XP_034598072.1_2379 and At3g27740 | -
GlnS_h: Gln synthetase | Adenosine 5-triphosphate + Ammonia + Glutamate -> Adenosine 5-diphosphate + Orthophosphate + Glutamine + H+, proton | chloroplast | 6.3.1.2 | LOC117850814 or lcl_NC_048263.1_prot_XP_034572632.1_3637 or lcl_NC_048265.1_prot_XP_034588583.1_304 or lcl_NC_048271.1_prot_XP_034573834.1_1242 or lcl_NC_048271.1_prot_XP_034577227.1_5485 | -

Genes: LOC117834744, lcl_NC_048267.1_prot_XP_034598072.1_2379, At3g27740, LOC117850814, lcl_NC_048263.1_prot_XP_034572632.1_3637, lcl_NC_048265.1_prot_XP_034588583.1_304, lcl_NC_048271.1_prot_XP_034573834.1_1242, lcl_NC_048271.1_prot_XP_034577227.1_5485